Pathway: Biosynthesis of siderophore group nonribosomal peptides - Escherichia coli W
KEGG pathway elw01053
Organism: Escherichia coli W (Prokaryotes > Bacteria > Enterobacteria > Escherichia)
The steps and any description are KEGG's general ones. This genome's genes are matched to them by orthology.
Class: Metabolism > Metabolism of terpenoids and polyketides

Reactions:
  Chorismate <=> Isochorismate (R01717, EC 5.4.4.2). Catalysed by isochorismate synthase: entC (ECW_m0648); menaquinone-specific isochorismate synthase: menF (ECW_m2457).
  Isochorismate => (2S,3S)-2,3-Dihydro-2,3-dihydroxybenzoate. Isochorismate + H2O <=> (2S,3S)-2,3-Dihydro-2,3-dihydroxybenzoate + Pyruvate (R03037, EC 3.3.2.1). Catalysed by bifunctional isochorismate lyase / aryl carrier protein: entB (ECW_m0650).
  (2S,3S)-2,3-Dihydro-2,3-dihydroxybenzoate => 2,3-Dihydroxybenzoate. (2S,3S)-2,3-Dihydro-2,3-dihydroxybenzoate + NAD+ <=> 2,3-Dihydroxybenzoate + NADH + H+ (R01505, EC 1.3.1.28). Catalysed by 2,3-dihydro-2,3-dihydroxybenzoate dehydrogenase: entA (ECW_m0651).
  2,3-Dihydroxybenzoate => Enterochelin. 6 ATP + 3 2,3-Dihydroxybenzoate + 3 L-Serine <=> Enterochelin + 6 AMP + 6 Diphosphate (R07644, EC 6.3.2.14). Catalysed by bifunctional isochorismate lyase / aryl carrier protein: entB; enterobactin synthetase component D / holo-[acyl-carrier protein] synthase: entD (ECW_m0637); 2,3-dihydroxybenzoate---[aryl-carrier protein] ligase: entE (ECW_m0649); L-serine---[L-seryl-carrier protein] ligase: entF (ECW_m0641).

Other genes on the map:
  ECW_m0652: conserved hypothetical protein [K24147]
